Fatty Acid Degradation in an organism or community that the file does not name
Subsystem of PnecC-FNE-F8 (celawson87/reverseEcology), a genome-scale metabolic model of an organism or community that the file does not name. It holds 4 reactions and 8 genes.
The model file names no subsystems; reactions are grouped by the subsystem or pathway that their identifiers have in BiGG, VMH, KEGG or MetaCyc, so a group may be only a fragment of its pathway.

reaction | equation | compartment | EC | gene rule | PMID
(S)-3-Hydroxybutanoyl-CoA:NAD+ oxidoreductase | NAD + (S)-3-Hydroxybutyryl-CoA <=> NADH + H+ + Acetoacetyl-CoA | cytosol | 1.1.1.211, 1.1.1.35 | unknown gene and PnecC-FNE-F8_CDS_2732 | -
Acetyl-CoA:acetyl-CoA C-acetyltransferase | 2 Acetyl-CoA <=> CoA + Acetoacetyl-CoA | cytosol | 2.3.1.9 | (PnecC-FNE-F8_CDS_2782 or PnecC-FNE-F8_CDS_2982 or PnecC-FNE-F8_CDS_2731) or (PnecC-FNE-F8_CDS_4514 or PnecC-FNE-F8_CDS_2782 or PnecC-FNE-F8_CDS_2982 or PnecC-FNE-F8_CDS_2731) | -
(S)-3-Hydroxybutanoyl-CoA hydro-lyase | (S)-3-Hydroxybutyryl-CoA <=> H2O + Crotonyl-CoA | cytosol | 4.2.1.-, 4.2.1.17, 4.2.1.55 | PnecC-FNE-F8_CDS_2732 or PnecC-FNE-F8_CDS_2624 or PnecC-FNE-F8_CDS_2729 | -
Butanoyl-CoA:oxygen 2-oxidoreductase | Crotonyl-CoA + FADH2 => FAD + Butyryl-CoA | cytosol | 1.3.3.6, 1.3.8.1, 1.3.99.- | PnecC-FNE-F8_CDS_2761 | -